AGORA2 Staphylococcus aureus M0252: Vitamin B12 metabolism
Organism: Staphylococcus aureus M0252
11 reactions and 3 genes.

1. Cobinamide adenyltransferase, EC 2.5.1.17
   ATP + Cobinamide + H+ <-> Adenosyl cobinamide + triphosphate(5-)  (cytosol)
   MetaNetX MNXR81868

2. Adenosyl cobinamide kinase, EC 2.7.1.156
   Adenosyl cobinamide + ATP -> Adenosyl cobinamide phosphate + ADP + H+  (cytosol)
   MetaNetX MNXR81559

3. Adenosyl cobinamide phosphate guanyltransferase, EC 2.7.1.156
   Adenosyl cobinamide phosphate + GTP + H+ -> Adenosine-GDP-cobinamide + Diphosphate  (cytosol)
   MetaNetX MNXR356

4. Adenosylcobalamin 5-phosphate synthase, EC 3.1.3.73
   Adenosine-GDP-cobinamide + N1-(alpha-D-ribosyl)-5,6-dimethylbenzimidazole -> Adenosylcobalamin + GMP + H+  (cytosol)
   MetaNetX MNXR81563

5. cob(I)alamin adenosyltransferase, EC 2.5.1.17
   ATP + Cob(I)alamin + H+ <-> Adenosylcobalamin + triphosphate(5-)  (cytosol)
   MetaNetX MNXR81874

6. Oxygen Independent coproporphyrinogen-III oxidase, EC 1.3.99.22
   2 S-Adenosyl-L-methionine + Coproporphyrinogen III -> 2 CO2 + 2 5-Deoxyadenosine + 2 L-methionine + Protoporphyrinogen IX  (cytosol)
   MetaNetX MNXR1273

7. alpha-ribazole 5-phosphate phosphatase, EC 3.1.3.-
   N1-(5-Phospho-alpha-D-ribosyl)-5,6-dimethylbenzimidazole + H2O -> phosphate + N1-(alpha-D-ribosyl)-5,6-dimethylbenzimidazole  (cytosol)
   MetaNetX MNXR4671

8. S adenosyl L methionine uroporphyrinogen III C methyltransferase
   S-Adenosyl-L-methionine + Uroporphyrinogen III <-> S-Adenosyl-L-homocysteine + H+ + Precorrin 1  (cytosol)
   Genes: SY9_RS07290
   MetaNetX MNXR5475

9. S adenosyl L methionine precorrin 1 C methyltransferase
   S-Adenosyl-L-methionine + Precorrin 1 <-> S-Adenosyl-L-homocysteine + dihydrosirohydrochlorin  (cytosol)
   Genes: SY9_RS07290
   MetaNetX MNXR6043

10. sirohydrochlorin dehydrogenase (NAD), EC 1.3.1.76, 2.1.1.107
   dihydrosirohydrochlorin + NAD+ -> H+ + NADH + sirohydrochlorin  (cytosol)
   Genes: 1157019.3.644_2.peg or 1157019.3.862_1.peg
   MetaNetX MNXR69898

11. sirohydrochlorin ferrochelatase, EC 2.1.1.107, 1.3.1.76, 4.99.1.4
   Fe2+ + sirohydrochlorin -> 3 H+ + Siroheme  (cytosol)
   MetaNetX MNXR69900

Genes: SY9_RS07290, 1157019.3.644_2.peg, 1157019.3.862_1.peg